Murein Biosynthesis in an organism or community that the file does not name
Subsystem of SRR9275076.asm1 (Gibbons-Lab/2021_microbiome_course_data), a genome-scale metabolic model of an organism or community that the file does not name. It holds 6 reactions and 5 genes.
The model file names no subsystems; reactions are grouped by the subsystem or pathway that their identifiers have in BiGG, VMH, KEGG or MetaCyc, so a group may be only a fragment of its pathway.

reaction | equation | compartment | EC | gene rule | PMID
ACNPLYS: N-Acetylneuraminate pyruvate-lyase | N-Acetyl-D-mannosamine + H2O + Phosphoenolpyruvate ⇌ N-Acetylneuraminate + Phosphate | cytosol | 2.5.1.56 | - | -
MDDCP5pp: Murein D,D-carboxypeptidase (murein5p3p) (periplasm) | H2O + Two linked disacharide pentapeptide and tripeptide murein units (uncrosslinked, middle of chain) → D-Alanine + Two linked disacharide tetrapeptide and tripeptide murein units (uncrosslinked, middle of chain) | periplasm | 3.4.16.4 | - | -
MPTG: Murein polymerizing transglycosylase | 2 Undecaprenyl-diphospho-N-acetylmuramoyl-(N-acetylglucosamine)-L-ala-D-glu-meso-2,6-diaminopimeloyl-D-ala-D-ala [cytosol] → 2 H+ [cytosol] + Two linked disacharide pentapeptide murein units (uncrosslinked, middle of chain) [periplasm] + 2 Undecaprenyl diphosphate [cytosol] | several | - | k141_27_132 or k141_27_137 or k141_37_191 or k141_4_27 or (k141_27_132 and k141_37_191) or (k141_27_132 and k141_4_27) | -
MCTP1App: Murein crosslinking transpeptidase 1A:(A2pm->D-ala) (periplasm) | Two linked disacharide pentapeptide murein units (uncrosslinked, middle of chain) → D-Alanine + Two disacharide linked murein units, pentapeptide crosslinked tetrapeptide (A2pm->D-ala) (middle of chain) | periplasm | - | k141_27_137 or k141_37_191 or k141_37_49 or k141_4_27 or (k141_37_49 and k141_4_27) | -
MLDCP1App: Murein L,D-carboxypeptidase (murein5px4p) (periplasm) | H2O + Two disacharide linked murein units, pentapeptide crosslinked tetrapeptide (A2pm->D-ala) (middle of chain) → D-Alanyl-D-alanine + Two disacharide linked murein units, tripeptide crosslinked tetrapeptide (A2pm->D-ala) (middle of chain) | periplasm | 3.4.17.13 | - | -
MCTP1Bpp: Murein crosslinking transpeptidase 1B:(A2pm->A2pm) (periplasm) | Two linked disacharide pentapeptide murein units (uncrosslinked, middle of chain) → D-Alanyl-D-alanine + Two disacharide linked murein units, pentapeptide corsslinked tripeptide (A2pm->A2pm) (middle of chain) | periplasm | - | k141_37_191 or k141_37_49 or k141_4_27 | -

Genes: k141_27_137, k141_37_191, k141_37_49, k141_4_27, k141_27_132